iCN718 strain model 470.1867: Reactions with no subsystem
Organism: Acinetobacter baumannii strain 470.1867
67 reactions and 29 genes.

1. Mannose 1 phosphate guanylyltransferase (MAN1PT), EC 2.7.7.13
   GTP C10H12N5O14P3 + H+ + D-Mannose 1-phosphate <=> GDP-D-mannose + Diphosphate  (cytosol)

2. EXOPOLYS
   2.794 DTDP-L-rhamnose + 0.265 GDP-D-mannose + 2.117 D-Glucose => 2.794 DTDP C10H13N2O11P2 + 0.265 UDP C9H11N2O12P2  (cytosol)

3. UMP kinase (UMPK), EC 2.7.4.14, 2.7.4.22, 2.7.4.4
   ATP C10H12N5O13P3 + UMP C9H11N2O9P <=> ADP C10H12N5O10P2 + UDP C9H11N2O12P2  (cytosol)
   Genes: ABAYE2062 or ABAYE1577

4. Hydroxypyruvate isomerase (HPYRI), EC 5.3.1.22
   Hydroxypyruvate <=> 2-Hydroxy-3-oxopropanoate  (cytosol)
   Genes: ABAYE3188

5. L-aspartate oxidase (ASPO1), EC 1.4.3.16, 1.4.3.2
   L-Aspartate + H2O + O2 => Hydrogen peroxide + Ammonium + Oxaloacetate  (cytosol)
   Genes: ABAYE0935

6. Coproporphyrinogen oxidase (O2 required) (CPPPGO), EC 1.3.3.3
   Coproporphyrinogen III + 2 H+ + O2 => 2 CO2 + 2 H2O + Protoporphyrinogen IX  (cytosol)
   Genes: ABAYE0378

7. Acetate transporter (ACtr)
   Acetate [extracellular space] => Acetate [cytosol]

8. Inorganic phosphate exchange, diffusion (PIt)
   Phosphate [cytosol] => Phosphate [extracellular space]
   Genes: ABAYE2820

9. 2-dehydro-3-deoxy-phosphogluconate aldolase (DDPGA), EC 4.1.3.16, 4.1.3.42
   4 Hydroxy 2 oxoglutarate C5H4O6 <=> Glyoxylate + Pyruvate  (cytosol)
   Genes: ABAYE3280

10. Glycolate dehydrogenase (NAD) (GLYCLTDx), EC 1.1.1.26, 1.1.1.29, 1.1.1.79
   Glyoxylate + H+ + NADH <=> Glycolate C2H3O3 + NAD+  (cytosol)

11. Glycolate dehydrogenase (NADP) (GLYCLTDy), EC 1.1.1.79
   Glyoxylate + H+ + NADPH <=> Glycolate C2H3O3 + NADP+  (cytosol)

12. Methylisocitrate lyase (MCITL2), EC 4.1.3.30
   Methylisocitrate <=> Pyruvate + Succinate  (cytosol)
   Genes: ABAYE3793

13. Acetolactate synthase (step 2) (ACLSb)
   2-(alpha-Hydroxyethyl)thiamine diphosphate + Pyruvate => (S)-2-Acetolactate + Thiamine diphosphate  (cytosol)
   Genes: (ABAYE2836 or ABAYE3239 or ABAYE3240) or ABAYE1030 or ABAYE0157 or (ABAYE1947 and ABAYE1948)

14. PDC
   2-(alpha-Hydroxyethyl)thiamine diphosphate <=> Acetaldehyde + Thiamine diphosphate  (cytosol)
   Genes: ABAYE1030

15. GGTP1
   5-l-glutamyl-peptide + Taurine C2H7NO3S => 5-l-glutamyl-taurine + Peptide  (cytosol)
   Genes: ABAYE2905

16. GGTP2
   5-l-glutamyl-peptide + Se-methylselenocysteine => Gamma-gamma-se-methylselenocysteine + Peptide  (cytosol)
   Genes: ABAYE2905

17. (3R)-3-Hydroxybutanoyl-CoA hydro-lyase (HBCHLR), EC 4.2.1.55
   (R)-3-Hydroxybutyryl-CoA <=> Crotonoyl-CoA + H2O  (cytosol)
   Genes: ABAYE2836 or ABAYE3239 or ABAYE3240

18. Valine transaminase (VALTA), EC 2.6.1.42, 2.6.1.6
   2-Oxoglutarate + L-Valine <=> 3-Methyl-2-oxobutanoate + L-Glutamate  (cytosol)
   Genes: ABAYE0483

19. PROTEIN
   0.488 L-Alanine + 0.281 L-Arginine + 0.229 L-Asparagine + 0.229 L-Aspartate + 40 ATP C10H12N5O13P3 + 0.087 L-Cysteine + 0.25 L-Glutamine + 0.25 L-Glutamate + 0.582 Glycine + 0.09 L-Histidine + 0.276 L-Isoleucine + 0.428 L-Leucine + 0.326 L-Lysine + 0.146 L-Methionine + 0.176 L-Phenylalanine + 0.21 L-Proline + 0.205 L-Serine + 0.241 L-Threonine + 0.054 L-Tryptophan + 0.131 L-Tyrosine + 0.402 L-Valine => 40 ADP C10H12N5O10P2 + 40 Phosphate + protein  (cytosol)

20. MTAM_1
   5-Formyltetrahydrofolate + 2 H+ <=> H2O + 5,10-Methenyltetrahydrofolate  (cytosol)

21. Sodium transport (uniport) (NAt)
   Sodium [extracellular space] <=> Sodium [cytosol]

22. O2 transport  diffusion (O2t)
   O2 [extracellular space] <=> O2 [cytosol]

23. Undecaprenyl diphosphate synthase (UDCPDPS), EC 2.5.1, 2.5.1.31, 2.5.1.
   Farnesyl diphosphate + 8 Isopentenyl diphosphate => 8 Diphosphate + Undecaprenyl diphosphate  (cytosol)

24. 4-(cytidine 5'-diphospho)-2-C-methyl-D-erythritol kinase (CDPMEK), EC 2.7.1.148
   4-(cytidine 5'-diphospho)-2-C-methyl-D-erythritol + ATP C10H12N5O13P3 => 2-phospho-4-(cytidine 5'-diphospho)-2-C-methyl-D-erythritol + ADP C10H12N5O10P2 + H+  (cytosol)

25. Isopentenyl-diphosphate D-isomerase (IPDDI), EC 5.3.3.2
   Isopentenyl diphosphate => Dimethylallyl diphosphate  (cytosol)

26. 1-hydroxy-2-methyl-2-(E)-butenyl 4-diphosphate reductase (dmpp) (DMPPS), EC 1.17.1.2
   1-hydroxy-2-methyl-2-(E)-butenyl 4-diphosphate + H+ + NADH => Dimethylallyl diphosphate + H2O + NAD+  (cytosol)

27. ATP synthase (four protons for one ATP) (ATPS4r), EC 3.6.3.14
   ADP C10H12N5O10P2 [cytosol] + 4 H+ [extracellular space] + Phosphate [cytosol] <=> ATP C10H12N5O13P3 [cytosol] + H2O [cytosol] + 3 H+ [cytosol]

28. PYR5CD2
   1-Pyrroline-5-carboxylate + 2 H2O + NADP+ => L-Glutamate + H+ + NADH  (cytosol)

29. L arabinoase extracellular transport (ARAB_Lt)
   L-Arabinose [extracellular space] => L-Arabinose [cytosol]

30. D-galactose transport via ABC system (GALabc), EC 3.6.3.17
   ATP C10H12N5O13P3 [cytosol] + D-Galactose [extracellular space] + H2O [cytosol] => ADP C10H12N5O10P2 [cytosol] + D-Galactose [cytosol] + H+ [cytosol] + Phosphate [cytosol]

31. Mannose transport via ABC transporter (MANabc)
   ATP C10H12N5O13P3 [cytosol] + H2O [cytosol] + D-Mannose [extracellular space] => ADP C10H12N5O10P2 [cytosol] + H+ [cytosol] + D-Mannose [cytosol] + Phosphate [cytosol]

32. Glycerol transport via channel (GLYCt)
   Glycerol [cytosol] => Glycerol [extracellular space]

33. D xylose reversible transport (XYLt)
   D-Xylose [extracellular space] => D-Xylose [cytosol]

34. D-ribose transport via ABC system (RIBabc), EC 3.6.3.17
   ATP C10H12N5O13P3 [cytosol] + H2O [cytosol] + D-Ribose [extracellular space] => ADP C10H12N5O10P2 [cytosol] + H+ [cytosol] + Phosphate [cytosol] + D-Ribose [cytosol]

35. L-rhamnose transport (ATP-dependent) (RMNabc)
   ATP C10H12N5O13P3 [cytosol] + H2O [cytosol] + L-Rhamnose [extracellular space] => ADP C10H12N5O10P2 [cytosol] + H+ [cytosol] + Phosphate [cytosol] + L-Rhamnose [cytosol]

36. D-aspartate transport, extracellular (ASPDTDe)
   D-Aspartate [cytosol] => D-Aspartate [extracellular space]

37. Maltotriose transport via ABC system (MALTTRabc), EC 3.6.3
   ATP C10H12N5O13P3 [cytosol] + H2O [cytosol] + Maltotriose C18H32O16 [extracellular space] => ADP C10H12N5O10P2 [cytosol] + H+ [cytosol] + Maltotriose C18H32O16 [cytosol] + Phosphate [cytosol]

38. Inositol transport in via ABC transport (INSTabc)
   ATP C10H12N5O13P3 [cytosol] + H2O [cytosol] + Myo-Inositol [extracellular space] => ADP C10H12N5O10P2 [cytosol] + H+ [cytosol] + Myo-Inositol [cytosol] + Phosphate [cytosol]

39. Propionate transport inout via proton symport (PPAt6)
   H+ [extracellular space] + Propionate (n-C3:0) [extracellular space] => H+ [cytosol] + Propionate (n-C3:0) [cytosol]

40. D malate transport in via proton symport (MAL_Dt2)
   H+ [extracellular space] + D-Malate [extracellular space] => H+ [cytosol] + D-Malate [cytosol]

41. Pyruvate transport in via proton symport (PYRt2)
   H+ [extracellular space] + Pyruvate [extracellular space] => H+ [cytosol] + Pyruvate [cytosol]

42. LACLt2
   L-Lactate [extracellular space] <=> L-Lactate [cytosol]
   Genes: ABAYE3799

43. 2-Oxobutanoate transport (transport mechanism unknown - evidence from biolog data) (2OBUT_Et)
   2-Oxobutanoate [extracellular space] <=> 2-Oxobutanoate [cytosol]

44. 2-Oxobutanoate formate lyase (OBTFL), EC 2.3.1, 2.3.1.54
   2-Oxobutanoate + CoA => Formate + Propanoyl-CoA  (cytosol)

45. GAR transformylase-T (GART), EC 2.1.2, 2.1.2.-
   ATP C10H12N5O13P3 + Formate + N1-(5-Phospho-D-ribosyl)glycinamide => ADP C10H12N5O10P2 + N2-Formyl-N1-(5-phospho-D-ribosyl)glycinamide + H+ + Phosphate  (cytosol)
   Genes: ABAYE2179

46. FGFT
   N2-Formyl-N1-(5-phospho-D-ribosyl)glycinamide + 3 H+ + 5,6,7,8-Tetrahydrofolate => N1-(5-Phospho-D-ribosyl)glycinamide + H2O + 5,10-Methenyltetrahydrofolate  (cytosol)
   Genes: ABAYE0888 or ABAYE2179

47. Purine-nucleoside phosphorylase (Adenosine) (PUNP1), EC 2.4.2.1
   Adenosine + Phosphate <=> Adenine + Alpha-D-Ribose 1-phosphate  (cytosol)
   Genes: ABAYE0062

48. Glycine oxidase (GLYO1), EC 1.4.3.19, 1.4.3.3
   Glycine + H2O + O2 => Glyoxylate + Hydrogen peroxide + Ammonium  (cytosol)
   Genes: ABAYE2910

49. HPOXR
   2 Hydrogen peroxide => 2 H2O + 2 O2  (cytosol)

50. Methyl cis aconitase (MCA)
   2-Methylcitrate => Methylisocitrate  (cytosol)

51. 3-oxopropionyl-CoA:NAD+ oxidoreductase (OCDOR)
   H+ + Malonyl CoA C24H33N7O19P3S + NADPH => 3-oxopropionyl-CoA + H2O + NADP+  (cytosol)

52. 3-hydroxypropionyl-CoA:NADP+ oxidoreductase (HPCOR), EC 1.1.1.-
   3-oxopropionyl-CoA + H+ + NADPH => 3-Hydroxypropionyl-CoA + NADP+  (cytosol)

53. Citrate lyase (CITL), EC 4.1.3.6
   Citrate => Acetate + Oxaloacetate  (cytosol)

54. GLCD
   D-Glucose + NADP+ => D-Gluconate + NADPH  (cytosol)
   Genes: ABAYE0351

55. ARApts
   Phosphoenolpyruvate [cytosol] + D-Xylose [extracellular space] => Pyruvate [cytosol] + D-Xylulose 5-phosphate [cytosol]

56. XYLpts
   D-Xylose [extracellular space] => D-Xylulose 5-phosphate [cytosol]

57. Nitrite transport, extracellular (NARK)
   Nitrite [extracellular space] => Nitrite [cytosol]
   Genes: ABAYE1150 or ABAYE1725 or ABAYE1768 or ABAYE1785

58. DNA
   4.4 ATP C10H12N5O13P3 + 0.987 DATP C10H12N5O12P3 + 0.631 DCTP C9H12N3O13P3 + 0.631 DGTP C10H12N5O13P3 + 0.987 DTTP C10H13N2O14P3 => 4.4 ADP C10H12N5O10P2 + 4.4 Phosphate + 3.237 Diphosphate  (cytosol)

59. Dna sink transport reaction (DNADRAIN)
   =>

60. RNA
   2.045 ATP C10H12N5O13P3 + 0.686 CTP C9H12N3O14P3 + 0.92 GTP C10H12N5O14P3 + 0.689 UTP C9H11N2O15P3 => 1.25 ADP C10H12N5O10P2 + 1.25 Phosphate + 3.091 Diphosphate + RNA c  (cytosol)

61. CAV
   0.163 CoA + 0.159 FAD + 0.274 FMN C17H19N4O9P + 0.405 Menaquinone 8 + 0.188 NAD+ + 0.168 NADP+ + 0.739 Pyridoxine + 0.281 5,6,7,8-Tetrahydrofolate => Cav c  (cytosol)

62. PHOSPHOLIPID
   0.12 2-Acyl-sn-glycero-3-phosphoethanolamine (n-C16:0) + 0.168 Cardiolipin (tetrahexadecanoyl, n-C16:0) + 0.548 Phosphatidylethanolamine (dihexadecanoyl, n-C16:0) + 0.302 Phosphatidylglycerol (dihexadecanoyl, n-C16:0) => Phospholipid c  (cytosol)

63. LIPIDS
   0.157 Beta hydroxy dodecanoic acid + 0.058 Decanoyl acyl carrier protein + 0.185 Dodecanoyl-ACP + 0.067 Heptadecanoyl-ACP + 0.06 Heptadecenoyl-ACP + 1.082 Hexanoyl acyl carrier protein + 0.74 Hexadecenoyl-ACP + 0.032 Octanoyl acyl carrier protein + 1.443 Octadecenoyl-ACP + 0.012 Pentadecanoyl-ACP + 0.013 Tetradecanoyl-ACP => 3.692 Acyl carrier protein + Lipids c  (cytosol)

64. LPS_1
   0.079 Beta hydroxy dodecanoic acid + 0.071 Beta hydroxy tetradecanoic acid + 0.037 Dodecanoyl-ACP + 0.018 DTDP-L-rhamnose + 0.821 D-Glucose + 0.014 Hexanoyl acyl carrier protein + 0.182 3-Deoxy-D-manno-2-octulosonate + 0.009 Octanoyl acyl carrier protein + 0.008 Octadecenoyl-ACP + 0.255 UDP N acetyl D galactosamine C17H25N3O17P2 + 0.365 UDP-N-acetyl-D-glucosamine + 0.656 UDPgalactose => 0.068 Acyl carrier protein + 0.068 DTDP C10H13N2O11P2 + Lps c + 1.276 UDP C9H11N2O12P2  (cytosol)

65. 5-methyltetrahydropteroyltriglutamate methyltransferase (MHPGLUT2)
   S-Adenosyl-L-homocysteine + H+ + 5 Methyltetrahydropteroyltri L glutamate C25H36N8O12 => S-Adenosyl-L-methionine + Tetrahydropteroyltri L glutamate C24H34N8O12  (cytosol)

66. ABAH
   2-Octaprenyl-3-methyl-6-methoxy- 1,4-benzoquinol + S-Adenosyl-L-methionine <=> S-Adenosyl-L-homocysteine + H+ + Ubiquinone-8  (cytosol)
   Genes: ABAYE3834

67. Homocysteine S-methyltransferase (HCYSMT), EC 2.1.1, 2.1.1.10
   S-Adenosyl-L-methionine + L-Homocysteine => S-Adenosyl-L-homocysteine + H+ + L-Methionine  (cytosol)
   Genes: ABAYE2871